One subsystem of Lactobacillus plantarum strain MHO2.9 (Tjmoutinho/Lactobacillus), a genome-scale metabolic model of Lactiplantibacillus plantarum: 8 reactions and 13 genes.
The model file names no subsystems; reactions are grouped by the subsystem or pathway that their identifiers have in BiGG, VMH, KEGG or MetaCyc, so a group may be only a fragment of its pathway.

- Pyruvate + D-methylmalonyl-CoA <=> Oxaloacetate + Propionyl-CoA in the cytosol. (S)-2-Methyl-3-oxopropanoyl-CoA:pyruvate carboxyltransferase (EC 2.1.3.1), encoded by 1590_._338_._peg_._965.
- Pyruvate + Malonyl-CoA <=> Acetyl-CoA + Oxaloacetate in the cytosol. Malonyl-CoA:pyruvate carboxytransferase (EC 2.1.3.1), encoded by 1590_._338_._peg_._965.
- CoA + 2-Oxobutyrate <=> Formate + Propionyl-CoA in the cytosol. propanoyl-CoA:formate C-propanoyltransferase (EC 2.3.1.-, 2.3.1.54), encoded by 1590_._338_._peg_._443.
- Phosphate + Propionyl-CoA <=> CoA + Propionyl phosphate in the cytosol. propanoyl-CoA:phosphate propanoyltransferase (EC 2.3.1.-, 2.3.1.222, 2.3.1.8), encoded by 1590_._338_._peg_._1462.
- ATP + Propionate <=> ADP + Propionyl phosphate in the cytosol. ATP:propanoate phosphotransferase (EC 2.7.2.1, 2.7.2.15), encoded by 1590_._338_._peg_._2572 or 1590_._338_._peg_._706 or 1590_._338_._peg_._784.
- NADP + CoA + 3-Oxopropanoate <=> NADPH + H+ + Malonyl-CoA in the cytosol. 3-oxopropanoate:NADP+ oxidoreductase (CoA-malonylating) (EC 1.2.1.-, 1.2.1.18, 1.2.1.75), encoded by 1590_._338_._peg_._1211.
- NADH + H+ + Propanal <=> NAD + Optal in the cytosol. Propane-1,3-diol:NAD+ 1-oxidoreductase (EC 1.1.1.1, 1.1.1.202), encoded by 1590_._338_._peg_._2229.
- NAD + 2-Hydroxybutyrate <=> NADH + H+ + 2-Oxobutyrate in the cytosol. 2-Hydroxybutyrate:NAD+ oxidoreductase (EC 1.1.1.27), encoded by 1590_._338_._peg_._1096 or 1590_._338_._peg_._1503 or 1590_._338_._peg_._2842 or 1590_._338_._peg_._2983 or 1590_._338_._peg_._589.

Genes: 1590_._338_._peg_._965, 1590_._338_._peg_._443, 1590_._338_._peg_._1211, 1590_._338_._peg_._1462, 1590_._338_._peg_._2572, 1590_._338_._peg_._706, 1590_._338_._peg_._784, 1590_._338_._peg_._2229, 1590_._338_._peg_._1096, 1590_._338_._peg_._1503, 1590_._338_._peg_._2842, 1590_._338_._peg_._2983, 1590_._338_._peg_._589

Subsystem: Propanoate metabolism